One subsystem of KBase model GCF_001902315.1, a genome-scale metabolic model of Staphylococcus succinus: 8 reactions and 5 genes.
The model file names no subsystems; reactions are grouped by the subsystem or pathway that their identifiers have in BiGG, VMH, KEGG or MetaCyc, so a group may be only a fragment of its pathway.

reaction | equation | compartment | EC | gene rule | PMID
5-methyltetrahydrofolate:NADP+ oxidoreductase | NADP + 5-Methyltetrahydrofolate <-> NADPH + H+ + 5-10-Methylenetetrahydrofolate | cytosol | 1.5.1.20 | BK815_RS08810 | -
5,10-methylenetetrahydrofolate:NADP+ oxidoreductase | NADP + 5-10-Methylenetetrahydrofolate <-> NADPH + 5-10-Methenyltetrahydrofolate | cytosol | 1.5.1.5 | BK815_RS05465 | -
5,10-Methenyltetrahydrofolate 5-hydrolase(decyclizing) | H2O + 5-10-Methenyltetrahydrofolate <-> H+ + 10-Formyltetrahydrofolate | cytosol | 3.5.4.9 | BK815_RS01705 or BK815_RS05465 | -
Formate:tetrahydrofolate ligase (ADP-forming) | ATP + Formate + Tetrahydrofolate <-> ADP + Phosphate + 10-Formyltetrahydrofolate | cytosol | 6.3.4.3 | BK815_RS01705 | -
5-methyltetrahydrofolate:NAD+ oxidoreductase | NAD + 5-Methyltetrahydrofolate <-> NADH + H+ + 5-10-Methylenetetrahydrofolate | cytosol | 1.5.1.20 | BK815_RS08810 | -
5-Formyltetrahydrofolate cyclo-ligase (ADP-forming) | ATP + 5-Formyltetrahydrofolate -> ADP + Phosphate + 5-10-Methenyltetrahydrofolate | cytosol | 6.3.3.2 | BK815_RS02600 | -
5,6,7,8-Tetrahydrofolate:NADP+ oxidoreductase | NADP + Tetrahydrofolate <-> NADPH + H+ + Dihydrofolate | cytosol | 1.5.1.3 | BK815_RS03460 | -
Dihydrofolate:NADP+ oxidoreductase | NADP + Dihydrofolate <-> NADPH + H+ + Folate | cytosol | 1.5.1.3 | BK815_RS03460 | -

Genes: BK815_RS08810, BK815_RS05465, BK815_RS01705, BK815_RS02600, BK815_RS03460

Subsystem: One carbon pool by folate